One subsystem of AGORA2 Campylobacter coli 202 04, a genome-scale metabolic model of Campylobacter coli 202 04, version 2.01: 29 reactions and 32 genes.

1. 1-Pyrroline-4-hydroxy-2-carboxylate aminohydrolase (decyclizing), EC 3.5.4.22
   1-Pyrroline-4-hydroxy-2-carboxylate + H2O + H+ ⇌ 2,5-Dioxopentanoate + Ammonium  (cytosol)
   Genes: CCO69_RS04405
   MetaNetX MNXR93752

2. 5-deoxyadenosine nuclosidase
   5-Deoxyadenosine + H2O → 5-deoxyribose + Adenine  (cytosol)

3. acetylglutamate kinase, EC 2.7.2.8
   N-acetyl-L-glutamate(2-) + ATP → N-acetyl-L-gamma-glutamyl phosphate(3-) + ADP  (cytosol)
   Genes: 887299.3.766_2.peg
   MetaNetX MNXR382

4. N-acetylornithine carbamoyltransferase, EC 2.1.3.9
   N(2)-acetyl-L-ornithine + Carbamoyl phosphate → N-Acetyl-L-citrulline + phosphate  (cytosol)
   Genes: WP_002781963.1 or CCO69_RS04520
   MetaNetX MNXR8742

5. acetylornithine transaminase, EC 2.6.1.11
   N(2)-acetyl-L-ornithine + 2-Oxoglutarate ⇌ 2-acetamido-5-oxopentanoate + L-glutamate  (cytosol)
   Genes: 887299.3.767_7.peg
   MetaNetX MNXR30610

6. glutamate 5-kinase, EC 2.7.2.11
   ATP + L-glutamate → ADP + L-Glutamate 5-phosphate  (cytosol)
   Genes: 887299.3.1642.peg
   MetaNetX MNXR32778

7. Glutamate-5-semialdehyde dehydrogenase, reversible, EC 1.2.1.41
   L-Glutamate 5-phosphate + H+ + NADPH ⇌ L-Glutamate 5-semialdehyde + NADP+ + phosphate  (cytosol)
   Genes: 887299.3.667.peg
   MetaNetX MNXR2454

8. Adenosylmethionine Decarboxylase, EC 4.1.1.50
   S-Adenosyl-L-methionine + H+ → S-Adenosylmethioninamine + CO2  (cytosol)
   Rhea 15984; KEGG R00178; MetaNetX MNXR95455

9. allophanate hydrolase, EC 3.5.1.54
   Allophanate + H2O + 3 H+ → 2 CO2 + 2 Ammonium  (cytosol)
   Genes: (WP_002781024.1 or FOC43_RS08495) or (CCO69_RS04285 and CCO69_RS04280)
   MetaNetX MNXR81667

10. amidase, EC 3.5.1.4
   4-Guanidinobutanamide + H2O → 4-Guanidinobutanoate + Ammonium  (cytosol)
   Genes: CCO69_RS01115
   MetaNetX MNXR81677

11. L-Arginine:glycine amidinotransferase
   4-Aminobutanoate + L-arginine ⇌ 4-Guanidinobutanoate + Ornithine  (cytosol)
   Genes: CCO69_RS06295 or FOC43_RS06105

12. amidase, EC 3.5.1.4
   H2O + 2-Phenylacetamide → Ammonium + phenylacetate  (cytosol)
   Genes: CCO69_RS01115
   MetaNetX MNXR81678

13. amidase, EC 3.5.1.4
   Acetamide + H2O → Acetate + Ammonium  (cytosol)
   Genes: CCO69_RS01115
   MetaNetX MNXR81680

14. amidase, EC 3.5.1.4
   Acrylamide + H2O → acrylate + Ammonium  (cytosol)
   Genes: CCO69_RS01115
   MetaNetX MNXR81681

15. arginine decarboxylase, EC 4.1.1.19
   L-arginine + H+ → agmatinium(2+) + CO2  (cytosol)
   Genes: CCO69_RS00515 or speA
   MetaNetX MNXR778

16. Agmantine deiminase, EC 3.5.3.12
   agmatinium(2+) + H2O → N-Carbamoylputrescine + Ammonium  (cytosol)
   Genes: CCO69_RS01125
   MetaNetX MNXR81576

17. Creatinine iminohydrolase
   creatinine + H2O + H+ ⇌ N-Methylhydantoin + Ammonium  (cytosol)
   Genes: CCO69_RS01920 or ribA or CCO69_RS02690

18. L-Erythro-4-Hydroxyglutamate:2-Oxoglutarate Aminotransferase, EC 2.6.1.1
   2-Oxoglutarate + erythro-4-hydroxy-L-glutamate(1-) → 4-hydroxy-2-oxoglutarate(2-) + L-glutamate  (cytosol)
   Genes: WP_002778622.1 or CCO69_RS00505 or CCO69_RS02965 or FOC43_RS03865
   MetaNetX MNXR33771

19. gamma-glutamyl-gamma aminobutyric acid dehydrogenase, EC 1.2.1.-
   gamma-glutamyl-gamma-butyraldehyde + H2O + NADP+ ⇌ gamma-glutamyl-gamma aminobutyric acid + 2 H+ + NADPH  (cytosol)
   Genes: CCO69_RS02915 or WP_002783302.1
   MetaNetX MNXR2598

20. Gamma-glutamyl-gamma aminobutyric acid dehydrogenase, NAD, EC 1.2.1.-
   gamma-glutamyl-gamma-butyraldehyde + H2O + NAD+ ⇌ gamma-glutamyl-gamma aminobutyric acid + 2 H+ + NADH  (cytosol)
   Genes: CCO69_RS02915 or WP_002783302.1
   MetaNetX MNXR85589

21. Glutathionylspermidine synthetase, EC 6.3.1.8
   ATP + Reduced glutathione + Spermidine → ADP + Glutathionylspermidine + H+ + phosphate  (cytosol)
   Genes: WP_002822594.1
   MetaNetX MNXR2823

22. S-Adenosyl-L-methionine:[myelin-basic-protein]-arginine N-omega methyltransferase
   S-Adenosyl-L-methionine + [Myeline basic protein] L-arginine ⇌ S-Adenosyl-L-homocysteine + H+ + [Myeline basic protein] N(omega)-methyl-L-arginine  (cytosol)
   Genes: FOC43_RS04910

23. methylthioadenosine nucleosidase, EC 3.2.2.16
   5-Methylthioadenosine + H2O → 5-Methylthio-D-ribose + Adenine  (cytosol)
   MetaNetX MNXR3638

24. L-ProlineNADP+ 5-oxidoreductase, EC 1.5.1.2
   NADP+ + L-proline ⇌ 1-Pyrroline-5-carboxylate + 2 H+ + NADPH  (cytosol)
   Genes: WP_002780246.1 or CCO69_RS08455
   MetaNetX MNXR7299

25. L-ProlineNAD+ 5-Oxidoreductase, EC 1.5.1.2, 1.5.99.8
   NAD+ + L-proline → 1-Pyrroline-5-carboxylate + 2 H+ + NADH  (cytosol)
   Genes: CCO69_RS08455 or WP_002780246.1
   Rhea 14108; KEGG R01248; MetaNetX MNXR102303

26. Proline Dehydrogenase, EC 1.5.-.-, 1.5.99.8
   FAD + L-proline → 1-Pyrroline-5-carboxylate + FADH2 + H+  (cytosol)
   Genes: CCO69_RS07155
   KEGG R10507; MetaNetX MNXR103187

27. Proline dehydrogenase (trans-4-Hydroxy-L-proline), EC 1.5.99.8
   trans-4-hydroxy-L-proline + FAD ⇌ L-1-Pyrroline-3-hydroxy-5-carboxylate + FADH2 + H+  (cytosol)
   Genes: CCO69_RS07155
   MetaNetX MNXR85051

28. Spermidine:putrescine 4-aminobutyltransferase
   Putrescine + Spermidine ⇌ trimethylenediaminium + Homospermidine  (cytosol)
   Genes: FOC43_RS07320

29. urease, EC 3.5.1.5
   H2O + 2 H+ + Urea → CO2 + 2 Ammonium  (cytosol)
   Genes: CCO69_RS01115
   MetaNetX MNXR84402

Subsystem: Arginine and proline metabolism